# Quorum sensing - Sulfitobacter sp. D7
KEGG pathway suld02024
Organism: Sulfitobacter sp. D7 (Prokaryotes > Bacteria > Alphaproteobacteria > Sulfitobacter)
The steps and any description are KEGG's general ones. This genome's genes are matched to them by orthology.
Class: Cellular Processes > Cellular community - prokaryotes

[Genes]
B5M07_09855: RNA-binding protein Hfq [K03666]
B5M07_08280: anthranilate synthase component I [K01657; EC 4.1.3.27]
B5M07_08265: aminodeoxychorismate/anthranilate synthase component II [K01658; EC 4.1.3.27]
B5M07_05745: N-acyl-L-homoserine lactone synthetase [K13061; EC 2.3.1.184]
B5M07_09180: 3-deoxy-7-phosphoheptulonate synthase class II [K01626; EC 2.5.1.54]
B5M07_05065: LuxR family transcriptional regulator [K25873]
B5M07_01165: spermidine/putrescine ABC transporter substrate-binding protein [K02055]
B5M07_01155: polyamine ABC transporter permease [K02053]
B5M07_01160: ABC transporter permease [K02054]
B5M07_01170: Fe3+/spermidine/putrescine ABC transporter ATP-binding protein [K02052]
B5M07_02335: ABC transporter permease [K01999]
B5M07_03865: amino acid ABC transporter substrate-binding protein [K01999]
B5M07_07435: ABC transporter substrate-binding protein [K01999]
B5M07_07615: branched-chain amino acid ABC transporter substrate-binding protein [K01999]
B5M07_09165: branched-chain amino acid ABC transporter substrate-binding protein [K01999]
B5M07_17780: hypothetical protein [K01999]
B5M07_17875: amino acid ABC transporter substrate-binding protein [K01999]
B5M07_17940: ABC transporter substrate-binding protein [K01999]
B5M07_19025: amino acid ABC transporter [K01999]
B5M07_19085: ABC transporter [K01999]
B5M07_02325: branched-chain amino acid ABC transporter permease [K01997]
B5M07_03855: branched-chain amino acid ABC transporter permease [K01997]
B5M07_07440: branched-chain amino acid ABC transporter permease [K01997]
B5M07_07610: branched-chain amino acid ABC transporter permease [K01997]
B5M07_09150: branched-chain amino acid ABC transporter permease [K01997]
B5M07_17805: branched-chain amino acid ABC transporter permease [K01997]
B5M07_17870: branched-chain amino acid ABC transporter permease [K01997]
B5M07_17930: branched-chain amino acid ABC transporter permease [K01997]
B5M07_19080: branched-chain amino acid ABC transporter permease [K01997]
B5M07_02330: branched-chain amino acid ABC transporter permease [K01998]
B5M07_03860: branched-chain amino acid ABC transporter permease [K01998]
B5M07_07445: branched-chain amino acid ABC transporter permease [K01998]
B5M07_09145: branched-chain amino acid ABC transporter permease [K01998]
B5M07_17800: branched-chain amino acid ABC transporter permease [K01998]
B5M07_17865: branched-chain amino acid ABC transporter permease [K01998]
B5M07_17945: ABC transporter [K01995]
B5M07_19075: branched-chain amino acid ABC transporter permease [K01998]
B5M07_02320: ABC transporter ATP-binding protein [K01995]
B5M07_03850: ABC transporter ATP-binding protein [K01995]
B5M07_07450: ABC transporter ATP-binding protein [K01995]
B5M07_07600: ABC transporter ATP-binding protein [K01995]
B5M07_09160: ABC transporter ATP-binding protein [K01995]
B5M07_17795: ABC transporter ATP-binding protein [K01995]
B5M07_17860: ABC transporter ATP-binding protein [K01995]
B5M07_18150: ABC transporter ATP-binding protein [K01995]
B5M07_19070: ABC transporter ATP-binding protein [K01995]
B5M07_02340: ABC transporter ATP-binding protein [K01996]
B5M07_03870: ABC transporter ATP-binding protein [K01996]
B5M07_07455: ABC transporter ATP-binding protein [K01996]
B5M07_07595: ABC transporter ATP-binding protein [K01996]
B5M07_09155: ABC transporter ATP-binding protein [K01996]
B5M07_17790: ABC transporter ATP-binding protein [K01996]
B5M07_17855: ABC transporter ATP-binding protein [K01996]
B5M07_17935: ABC transporter ATP-binding protein [K01996]
B5M07_18155: ABC transporter ATP-binding protein [K01996]
B5M07_19030: hypothetical protein [K01996]
B5M07_19065: ABC transporter ATP-binding protein [K01996]
B5M07_07355: hypothetical protein [K20276]
B5M07_08470: hypothetical protein [K20276]
B5M07_02315: long-chain fatty acid--CoA ligase [K01897; EC 6.2.1.3]
B5M07_03490: long-chain fatty acid--CoA ligase [K01897; EC 6.2.1.3]
B5M07_03875: AMP-dependent synthetase [K01897; EC 6.2.1.3]
B5M07_17785: hypothetical protein [K01897; EC 6.2.1.3]
B5M07_07475: Fur family transcriptional regulator [K09823]
B5M07_04400: glycosyltransferase [K20327]
B5M07_04405: hypothetical protein [K20328]
B5M07_02005: GTP cyclohydrolase II [K01497; EC 3.5.4.25]
B5M07_06370: riboflavin biosynthesis protein RibD [K11752; EC 3.5.4.26, 1.1.1.193]
B5M07_15555: amidophosphoribosyltransferase [K09936]
B5M07_16980: oligopeptide ABC transporter substrate-binding protein OppA [K15580]
oppB (B5M07_16985): oligopeptide transporter permease [K15581]
B5M07_16990: peptide ABC transporter permease [K15582]
oppD (B5M07_16995): ABC transporter ATP-binding protein [K15583]
B5M07_17000: oligopeptide ABC transporter ATP-binding protein OppF [K10823]
B5M07_00300: peptide ABC transporter substrate-binding protein [K02035]
B5M07_00895: ABC transporter substrate-binding protein [K02035]
B5M07_03185: ABC transporter substrate-binding protein [K02035]
B5M07_04080: ABC transporter substrate-binding protein [K02035]
B5M07_04305: peptide ABC transporter substrate-binding protein [K02035]
B5M07_04355: peptide ABC transporter substrate-binding protein [K02035]
B5M07_09790: ABC transporter substrate-binding protein [K02035]
B5M07_11130: peptide ABC transporter [K02035]
B5M07_15270: diguanylate cyclase [K02035]
B5M07_16435: ABC transporter substrate-binding protein [K02035]
B5M07_16690: ABC transporter substrate-binding protein [K02035]
B5M07_16845: ABC transporter substrate-binding protein [K02035]
B5M07_00905: peptide ABC transporter [K02033]
B5M07_03190: peptide ABC transporter [K02033]
B5M07_04085: ABC transporter permease [K02033]
B5M07_04310: ABC transporter permease [K02033]
B5M07_04360: ABC transporter permease [K02033]
B5M07_10180: peptide ABC transporter permease [K02033]
B5M07_11135: ABC transporter substrate-binding protein [K02033]
B5M07_16430: ABC transporter permease [K02033]
B5M07_16685: peptide ABC transporter [K02033]
B5M07_16840: ABC transporter permease [K02033]
B5M07_00910: peptide ABC transporter permease [K02034]
B5M07_03195: peptide ABC transporter permease [K02034]
B5M07_04090: peptide ABC transporter permease [K02034]
B5M07_04315: ABC transporter permease [K02034]
B5M07_04365: ABC transporter permease [K02034]
B5M07_10185: peptide ABC transporter permease [K02034]
B5M07_11140: peptide ABC transporter [K02034]
B5M07_16425: peptide ABC transporter permease [K02034]
B5M07_16680: diguanylate cyclase [K02034]
B5M07_16835: peptide ABC transporter permease [K02034]
B5M07_00915: microcin ABC transporter ATP-binding protein [K02031]
B5M07_03200: microcin ABC transporter ATP-binding protein [K02031]
B5M07_04095: ABC transporter ATP-binding protein [K02031]
B5M07_04320: ABC transporter [K02031]
B5M07_04370: microcin ABC transporter ATP-binding protein [K02031]
B5M07_10190: ABC transporter ATP-binding protein [K02031]
B5M07_11125: glutathione ABC transporter ATP-binding protein GsiA [K02031]
B5M07_16420: peptide ABC transporter ATP-binding protein [K02031]
dppD (B5M07_16700): dipeptide ABC transporter ATP-binding protein DppD [K02031]
B5M07_16830: ABC transporter ATP-binding protein [K02031]
B5M07_16695: oligopeptide ABC transporter ATP-binding protein [K02032]
B5M07_14345: membrane protein insertase YidC [K03217]
B5M07_14950: preprotein translocase subunit SecE [K03073]
B5M07_12135: preprotein translocase subunit SecG [K03075]
B5M07_14730: preprotein translocase subunit SecY [K03076]
B5M07_06970: preprotein translocase subunit YajC [K03210]
B5M07_00250: preprotein translocase subunit SecA [K03070; EC 7.4.2.8]
B5M07_11580: signal recognition particle-docking protein FtsY [K03110]
B5M07_00550: protein-export chaperone SecB [K03071]
B5M07_15170: signal recognition particle protein [K03106; EC 3.6.5.4]
